One subsystem of AGORA2 Escherichia coli ABU 83972, a genome-scale metabolic model of Escherichia coli ABU 83972, version 2.01: 4 reactions and 7 genes.

1. 4 hydroxybenzoate carboxy lyase phenol forming
   4-hydroxybenzoate + H+ <-> CO2 + Phenol  (cytosol)
   Genes: ECABU_RS23760 or WP_000933226.1

2. 4-Nitrophenyl phosphate phosphohydrolase, EC 3.1.3.1, 3.1.3.2, 3.1.3.41
   4-nitrophenyl phosphate(2-) + H2O -> H+ + phosphate + 4-Hydroxynitrobenzene, p-Nitrophenol  (cytosol)
   Genes: (ECABU_RS02315 or WP_001304842.1) or WP_000114254.1

3. ATP:anthranilate N-adenylyltransferase
   anthranilate + ATP <-> N-Adenylylanthranilate + Diphosphate  (cytosol)
   Genes: ECABU_RS00905

4. Acylamide aminohydrolase, EC 3.5.1.4
   Benzamide + H2O -> benzoate + Ammonium  (cytosol)
   Genes: ECABU_RS01625

Genes: ECABU_RS23760, WP_000933226.1, ECABU_RS02315, WP_001304842.1, WP_000114254.1, ECABU_RS00905, ECABU_RS01625

Subsystem: Aminobenzoate degradation